One subsystem of 2702.484 (emmamglass/bacterialvaginosis_interactions), a genome-scale metabolic model of Gardnerella vaginalis: 18 reactions and 22 genes.
The model file names no subsystems; reactions are grouped by the subsystem or pathway that their identifiers have in BiGG, VMH, KEGG or MetaCyc, so a group may be only a fragment of its pathway.
Identifiers like mpl:Mpal_1220 are KEGG genes, often of other species, which seem to stand in for this genome's matching genes.

1. Serine Acetyltransferase, EC 2.3.1.30
   Acetyl-CoA + L-Serine <-> CoA + O-Acetyl-L-serine  (cytosol)
   Genes: mpl:Mpal_1220 or gvg:HMPREF0421_21032

2. Cysteine Synthase, EC 2.5.1.47, 2.5.1.65
   H2S + O-Acetyl-L-serine -> Acetate + L-Cysteine  (cytosol)
   Genes: gva:HMPREF0424_0549 or pfla:Pflav_073950

3. CGT, EC 2.6.1.1, 2.6.1.3
   Mercaptopyruvate + L-Glutamate <-> 2-Oxoglutarate + L-Cysteine  (cytosol)
   Genes: gva:HMPREF0424_1220

4. L-Cysteate:2-oxoglutarate aminotransferase, EC 2.6.1.1
   L-Cysteate + 2-Oxoglutarate <-> 3-Sulfopyruvate + L-Glutamate  (cytosol)
   Genes: gva:HMPREF0424_1220

5. 3-Sulfino-L-Alanine:2-Oxoglutarate Aminotransferase, EC 2.6.1.1
   3-Sulfinoalanine + 2-Oxoglutarate <-> 3-Sulfinopyruvate + L-Glutamate  (cytosol)
   Genes: gva:HMPREF0424_1220

6. (R)-2-hydroxyacid:NAD+ oxidoreductase, EC 1.1.1.272, 1.1.1.337
   (2R)-3-Sulfolactate + NAD <-> NADH + H+ + 3-Sulfopyruvate  (cytosol)
   Genes: gva:HMPREF0424_0584

7. Homoserine O-Succinyltransferase, EC 2.3.1.46
   Succinyl-CoA + L-Homoserine -> O-Succinyl-L-homoserine + CoA  (cytosol)
   Genes: gva:HMPREF0424_0141

8. Acetyl-CoA:L-homoserine O-acetyltransferase, EC 2.3.1.31
   Acetyl-CoA + L-Homoserine -> CoA + O-Acetyl-L-homoserine  (cytosol)
   Genes: gva:HMPREF0424_0141

9. O-Acetyl-L-Homoserine:Hydrogen Sulfide S-(3-Amino-3-Carboxypropyl)Transferase, EC 2.5.1.49, 4.2.99.10
   O-Acetyl-L-homoserine + H2S -> Acetate + Homocysteine  (cytosol)
   Genes: gva:HMPREF0424_0640

10. 5-Methyltetrahydrofolate:L-homocysteine S-methyltransferase, EC 2.1.1.13
   5-Methyltetrahydrofolate + Homocysteine <-> L-Methionine + Tetrahydrofolate  (cytosol)
   Genes: daa:AKL17_2636

11. Methionine Adenosyltransferase, EC 2.5.1.6
   L-Methionine + H2O + ATP -> S-Adenosyl-L-methionine + Phosphate + PPi + H+  (cytosol)
   Genes: geq:CG018_04705 or gva:HMPREF0424_0913

12. DNA (cytosine-5-)-methyltransferase, EC 2.1.1.37
   DNA cytosine + S-Adenosyl-L-methionine <-> S-Adenosyl-homocysteine + DNA 5-methylcytosine + H+  (cytosol)
   Genes: mani:DP067_03585 or ank:AnaeK_3948 or ain:Acin_1317 or scg:SCI_1243 or rch:RUM_11950 or gva:HMPREF0424_0535

13. S-Adenosyl-L-homocysteine homocysteinylribohydrolase, EC 3.2.2.9
   H2O + S-Adenosyl-homocysteine <-> S-Ribosylhomocysteine + Adenine  (cytosol)
   Genes: gva:HMPREF0424_0220

14. 5'-methylthioadenosine nucleosidase, EC 3.2.2.16, 3.2.2.9
   5-Methylthioadenosine + H2O <-> 5-Methylthio-D-ribose + Adenine  (cytosol)
   Genes: gva:HMPREF0424_0220

15. S-(5-deoxy-D-ribos-5-yl)-L-homocysteine homocysteine-lyase[(4S)-4,5-dihydroxypentan-2,3-dione-forming], EC 4.4.1.21
   S-Ribosylhomocysteine -> N-(3-Oxododecanoyl)homoserine lactone + Homocysteine  (cytosol)
   Genes: gva:HMPREF0424_1054

16. 5-Methyltetrahydropteroyltriglutamate---Homocysteine S-Methyltransferase, EC 2.1.1.14
   Homocysteine + 5-Methyltetrahydropteroyltri-L-glutamate -> L-Methionine + Tetrahydropteroyltri-L-glutamate  (cytosol)
   Genes: gva:HMPREF0424_0934

17. 3-Mercaptolactate:NAD+ oxidoreductase, EC 1.1.1.27
   3-Mercaptolactate + NAD <-> NADH + H+ + Mercaptopyruvate  (cytosol)
   Genes: gva:HMPREF0424_0663

18. L-Serine hydro-lyase (deaminating), EC 4.3.1.17
   L-Serine <-> Dehydroalanine + H2O  (cytosol)
   Genes: gva:HMPREF0424_0569

Subsystem: Cysteine and methionine metabolism